SRR9219922.asm1 (Gibbons-Lab/2021_microbiome_course_data): Membrane bioenergetics
Organism: an organism or community that the file does not name
3 reactions and 2 genes.
The model file names no subsystems; reactions are grouped by the subsystem or pathway that their identifiers have in BiGG, VMH, KEGG or MetaCyc, so a group may be only a fragment of its pathway.

1. Menaquinol oxidase  71 protons (CYTB_B2)
   2 H+ [cytosol] + Menaquinol 7 [cytosol] + 0.5 O2 [cytosol] -> H2O [cytosol] + 2 H+ [extracellular space] + Menaquinone 7 [cytosol]
   Genes: k141_397_7

2. FMN reductase  NADPH dependent (FMNRy)
   FMN C17H19N4O9P + H+ + NADPH -> Flavin mononucleotide reduced C17H21N4O9P + NADP+  (cytosol)

3. Nitrate reductase (NTR3B)
   2 H+ [cytosol] + Menaquinol 7 [cytosol] + Nitrate [cytosol] -> H2O [cytosol] + 2 H+ [extracellular space] + Menaquinone 7 [cytosol] + Nitrite [cytosol]
   Genes: k141_243_38

Genes: k141_397_7, k141_243_38